A KEGG organism pathway
Organism: Acidithiobacillus ferrooxidans ATCC 23270 (Prokaryotes > Bacteria > other Pseudomonadota > Acidithiobacillus)
Derived from the reference map by orthology, which does not show that the pathway is active here.

Reaction sequence 1:
Step 1: Pyruvate => (S)-2-Acetolactate. (S)-2-Acetolactate + CO2 <=> 2 Pyruvate (R00226, EC 2.2.1.6). Catalysed by acetolactate synthase I/II/III large subunit: ilvB (AFE_0745); acetolactate synthase I/III small subunit: ilvN (AFE_0746).
Step 2: (S)-2-Acetolactate <=> 3-Hydroxy-3-methyl-2-oxobutanoic acid (R05071, EC 1.1.1.86). Catalysed by ketol-acid reductoisomerase: ilvC (AFE_0747).
Step 3: 3-Hydroxy-3-methyl-2-oxobutanoic acid => (R)-2,3-Dihydroxy-3-methylbutanoate. (R)-2,3-Dihydroxy-3-methylbutanoate + NADP+ <=> 3-Hydroxy-3-methyl-2-oxobutanoic acid + NADPH + H+ (R04440, EC 1.1.1.86). Catalysed by ketol-acid reductoisomerase: ilvC.
  Alternative to steps 2-3: (S)-2-Acetolactate => (R)-2,3-Dihydroxy-3-methylbutanoate. (R)-2,3-Dihydroxy-3-methylbutanoate + NADP+ <=> (S)-2-Acetolactate + NADPH + H+ (R04439, EC 1.1.1.86). Catalysed by ketol-acid reductoisomerase: ilvC.
Step 4: (R)-2,3-Dihydroxy-3-methylbutanoate => 3-Methyl-2-oxobutanoic acid. (R)-2,3-Dihydroxy-3-methylbutanoate <=> 3-Methyl-2-oxobutanoic acid + H2O (R04441, EC 4.2.1.9). Catalysed by dihydroxy-acid dehydratase: ilvD-2 (AFE_0662), ilvD-1 (AFE_1673).
Step 5: 3-Methyl-2-oxobutanoic acid <=> L-Valine. L-Valine + 2-Oxoglutarate <=> 3-Methyl-2-oxobutanoic acid + L-Glutamate (R01214, EC 2.6.1.42). Catalysed by branched-chain amino acid aminotransferase: ilvE (AFE_0547).
Step 6: New starting compound: 2-Oxobutanoate => (S)-2-Aceto-2-hydroxybutanoate. Pyruvate + 2-Oxobutanoate <=> (S)-2-Aceto-2-hydroxybutanoate + CO2 (R08648, EC 2.2.1.6). Catalysed by acetolactate synthase I/II/III large subunit: ilvB; acetolactate synthase I/III small subunit: ilvN.
Step 7: (S)-2-Aceto-2-hydroxybutanoate <=> (R)-3-Hydroxy-3-methyl-2-oxopentanoate (R05069, EC 1.1.1.86). Catalysed by ketol-acid reductoisomerase: ilvC.
Step 8: (R)-3-Hydroxy-3-methyl-2-oxopentanoate => (R)-2,3-Dihydroxy-3-methylpentanoate. (R)-2,3-Dihydroxy-3-methylpentanoate + NADP+ <=> (R)-3-Hydroxy-3-methyl-2-oxopentanoate + NADPH + H+ (R05068, EC 1.1.1.86). Catalysed by ketol-acid reductoisomerase: ilvC.
Step 9: (R)-2,3-Dihydroxy-3-methylpentanoate => (S)-3-Methyl-2-oxopentanoic acid. (R)-2,3-Dihydroxy-3-methylpentanoate <=> (S)-3-Methyl-2-oxopentanoic acid + H2O (R05070, EC 4.2.1.9). Catalysed by dihydroxy-acid dehydratase: ilvD-2, ilvD-1.
Step 10: (S)-3-Methyl-2-oxopentanoic acid <=> L-Isoleucine. L-Isoleucine + 2-Oxoglutarate <=> (S)-3-Methyl-2-oxopentanoic acid + L-Glutamate (R02199, EC 2.6.1.42). Catalysed by branched-chain amino acid aminotransferase: ilvE.

Reaction sequence 2:
Step 1: L-Aspartate => 4-Phospho-L-aspartate. ATP + L-Aspartate <=> ADP + 4-Phospho-L-aspartate (R00480, EC 2.7.2.4). Catalysed by aspartate kinase: AFE_0407.
Step 2: 4-Phospho-L-aspartate => L-Aspartate 4-semialdehyde. L-Aspartate 4-semialdehyde + Orthophosphate + NADP+ <=> 4-Phospho-L-aspartate + NADPH + H+ (R02291, EC 1.2.1.11). Catalysed by aspartate-semialdehyde dehydrogenase: asd (AFE_2074).
Step 3: L-Aspartate 4-semialdehyde => (2S,4S)-4-Hydroxy-2,3,4,5-tetrahydrodipicolinate. L-Aspartate 4-semialdehyde + Pyruvate <=> (2S,4S)-4-Hydroxy-2,3,4,5-tetrahydrodipicolinate + H2O (R10147, EC 4.3.3.7). Catalysed by 4-hydroxy-tetrahydrodipicolinate synthase: dapA (AFE_2358).
Step 4: (2S,4S)-4-Hydroxy-2,3,4,5-tetrahydrodipicolinate => 2,3,4,5-Tetrahydrodipicolinate. 2,3,4,5-Tetrahydrodipicolinate + NAD+ + H2O <=> (2S,4S)-4-Hydroxy-2,3,4,5-tetrahydrodipicolinate + NADH + H+ (R04198, EC 1.17.1.8). Catalysed by 4-hydroxy-tetrahydrodipicolinate reductase: dapB (AFE_2663). Alternatively: 2,3,4,5-Tetrahydrodipicolinate + NADP+ + H2O <=> (2S,4S)-4-Hydroxy-2,3,4,5-tetrahydrodipicolinate + NADPH + H+ (R04199, EC 1.17.1.8). Catalysed by 4-hydroxy-tetrahydrodipicolinate reductase: dapB.
Step 5: 2,3,4,5-Tetrahydrodipicolinate => N-Succinyl-2-L-amino-6-oxoheptanedioate. Succinyl-CoA + 2,3,4,5-Tetrahydrodipicolinate + H2O <=> CoA + N-Succinyl-2-L-amino-6-oxoheptanedioate (R04365, EC 2.3.1.117). Catalysed by 2,3,4,5-tetrahydropyridine-2,6-dicarboxylate N-succinyltransferase: dapD (AFE_1820).
Step 6: N-Succinyl-2-L-amino-6-oxoheptanedioate => N-Succinyl-LL-2,6-diaminoheptanedioate. N-Succinyl-LL-2,6-diaminoheptanedioate + 2-Oxoglutarate <=> N-Succinyl-2-L-amino-6-oxoheptanedioate + L-Glutamate (R04475, EC 2.6.1.17). Catalysed by acetylornithine/N-succinyldiaminopimelate aminotransferase: argD (AFE_0406); N-succinyldiaminopimelate aminotransferase: AFE_1821.
Step 7: N-Succinyl-LL-2,6-diaminoheptanedioate => LL-2,6-Diaminoheptanedioate. N-Succinyl-LL-2,6-diaminoheptanedioate + H2O <=> Succinate + LL-2,6-Diaminoheptanedioate (R02734, EC 3.5.1.18). Catalysed by succinyl-diaminopimelate desuccinylase: dapE (AFE_1819).
Step 8: LL-2,6-Diaminoheptanedioate <=> meso-2,6-Diaminoheptanedioate (R02735, EC 5.1.1.7). Catalysed by diaminopimelate epimerase: dapF (AFE_2743).
Step 9: meso-2,6-Diaminoheptanedioate => L-Lysine. meso-2,6-Diaminoheptanedioate <=> L-Lysine + CO2 (R00451, EC 4.1.1.20). Catalysed by diaminopimelate decarboxylase: lysA (AFE_3279).

Reaction sequence 3:
Step 1: Phosphoenolpyruvate + D-Erythrose 4-phosphate => 2-Dehydro-3-deoxy-D-arabino-heptonate 7-phosphate. Phosphoenolpyruvate + D-Erythrose 4-phosphate + H2O <=> 2-Dehydro-3-deoxy-D-arabino-heptonate 7-phosphate + Orthophosphate (R01826, EC 2.5.1.54). Catalysed by 3-deoxy-7-phosphoheptulonate synthase: AFE_0899, AFE_2671.
Step 2: 2-Dehydro-3-deoxy-D-arabino-heptonate 7-phosphate => 3-Dehydroquinate. 2-Dehydro-3-deoxy-D-arabino-heptonate 7-phosphate <=> 3-Dehydroquinate + Orthophosphate (R03083, EC 4.2.3.4). Catalysed by 3-dehydroquinate synthase: aroB (AFE_0733).
Step 3: 3-Dehydroquinate => 3-Dehydroshikimate. 3-Dehydroquinate <=> 3-Dehydroshikimate + H2O (R03084, EC 4.2.1.10). Catalysed by 3-dehydroquinate dehydratase II: aroQ (AFE_0197).
Step 4: 3-Dehydroshikimate => Shikimate. Shikimate + NADP+ <=> 3-Dehydroshikimate + NADPH + H+ (R02413, EC 1.1.1.25). Catalysed by shikimate dehydrogenase: aroE (AFE_0182).
Step 5: Shikimate => Shikimate 3-phosphate. ATP + Shikimate <=> ADP + Shikimate 3-phosphate (R02412, EC 2.7.1.71). Catalysed by shikimate kinase: aroK (AFE_0734); shikimate kinase / 3-dehydroquinate synthase: aroB.
Step 6: Shikimate 3-phosphate => 5-O-(1-Carboxyvinyl)-3-phosphoshikimate. Phosphoenolpyruvate + Shikimate 3-phosphate <=> Orthophosphate + 5-O-(1-Carboxyvinyl)-3-phosphoshikimate (R03460, EC 2.5.1.19). Catalysed by 3-phosphoshikimate 1-carboxyvinyltransferase: aroA (AFE_0901).
Step 7: 5-O-(1-Carboxyvinyl)-3-phosphoshikimate => Chorismate. 5-O-(1-Carboxyvinyl)-3-phosphoshikimate <=> Chorismate + Orthophosphate (R01714, EC 4.2.3.5). Catalysed by chorismate synthase: aroC (AFE_1972).

Reaction sequence 4 (genes listed for only part of it):
Step 1: 5-Phospho-alpha-D-ribose 1-diphosphate => 1-(5-Phospho-D-ribosyl)-ATP. 1-(5-Phospho-D-ribosyl)-ATP + Diphosphate <=> ATP + 5-Phospho-alpha-D-ribose 1-diphosphate (R01071, EC 2.4.2.17). Catalysed by ATP phosphoribosyltransferase: hisG (AFE_3040); ATP phosphoribosyltransferase regulatory subunit: hisZ (AFE_1888).
Step 2: 1-(5-Phospho-D-ribosyl)-ATP => Phosphoribosyl-AMP. 1-(5-Phospho-D-ribosyl)-ATP + H2O <=> Phosphoribosyl-AMP + Diphosphate (R04035, EC 3.6.1.31). Catalysed by phosphoribosyl-AMP cyclohydrolase / phosphoribosyl-ATP pyrophosphohydrolase: hisIE (AFE_3047).
Step 3: Phosphoribosyl-AMP => 5-(5-Phospho-D-ribosylaminoformimino)-1-(5-phosphoribosyl)-imidazole-4-carboxamide. Phosphoribosyl-AMP + H2O <=> 5-(5-Phospho-D-ribosylaminoformimino)-1-(5-phosphoribosyl)-imidazole-4-carboxamide (R04037, EC 3.5.4.19). Catalysed by phosphoribosyl-AMP cyclohydrolase / phosphoribosyl-ATP pyrophosphohydrolase: hisIE.
Step 4: 5-(5-Phospho-D-ribosylaminoformimino)-1-(5-phosphoribosyl)-imidazole-4-carboxamide <=> N-(5'-Phospho-D-1'-ribulosylformimino)-5-amino-1-(5''-phospho-D-ribosyl)-4-imidazolecarboxamide (R04640, EC 5.3.1.16). Catalysed by phosphoribosylformimino-5-aminoimidazole carboxamide ribotide isomerase: hisA (AFE_3045).
Step 5: N-(5'-Phospho-D-1'-ribulosylformimino)-5-amino-1-(5''-phospho-D-ribosyl)-4-imidazolecarboxamide => D-erythro-1-(Imidazol-4-yl)glycerol 3-phosphate. N-(5'-Phospho-D-1'-ribulosylformimino)-5-amino-1-(5''-phospho-D-ribosyl)-4-imidazolecarboxamide + L-Glutamine <=> D-erythro-1-(Imidazol-4-yl)glycerol 3-phosphate + 1-(5'-Phosphoribosyl)-5-amino-4-imidazolecarboxamide + L-Glutamate (R04558, EC 4.3.2.10). Catalysed by imidazole glycerol-phosphate synthase subunit HisF: hisF (AFE_3046); imidazole glycerol-phosphate synthase subunit HisH: hisH (AFE_3044).
Step 6: D-erythro-1-(Imidazol-4-yl)glycerol 3-phosphate => 3-(Imidazol-4-yl)-2-oxopropyl phosphate. D-erythro-1-(Imidazol-4-yl)glycerol 3-phosphate <=> 3-(Imidazol-4-yl)-2-oxopropyl phosphate + H2O (R03457, EC 4.2.1.19). Catalysed by imidazoleglycerol-phosphate dehydratase: hisB (AFE_3043).
Step 7: 3-(Imidazol-4-yl)-2-oxopropyl phosphate => L-Histidinol phosphate. L-Histidinol phosphate + 2-Oxoglutarate <=> 3-(Imidazol-4-yl)-2-oxopropyl phosphate + L-Glutamate (R03243, EC 2.6.1.9). Catalysed by histidinol-phosphate aminotransferase: hisC-2 (AFE_0898), hisC-1 (AFE_3042).
Step 8: L-Histidinol phosphate => L-Histidinol. Reaction R03013. No gene is listed for this step.
Step 9: L-Histidinol => L-Histidinal. L-Histidinol + NAD+ <=> L-Histidinal + NADH + H+ (R03012, EC 1.1.1.23). Catalysed by histidinol dehydrogenase: hisD (AFE_3041).
Step 10: L-Histidinal => L-Histidine. L-Histidinal + H2O + NAD+ <=> L-Histidine + NADH + H+ (R01163, EC 1.1.1.23). Catalysed by histidinol dehydrogenase: hisD.

Reaction sequence 5:
Step 1: Chorismate => Anthranilate. Chorismate + Ammonia <=> Anthranilate + Pyruvate + H2O (R00985, EC 4.1.3.27). Catalysed by anthranilate synthase component I: trpE (AFE_3245); anthranilate synthase component II: pabA (AFE_3244). Alternatively: Chorismate + L-Glutamine <=> Anthranilate + Pyruvate + L-Glutamate (R00986, EC 4.1.3.27). Catalysed by anthranilate synthase component I: trpE; anthranilate synthase component II: pabA.
Step 2: Anthranilate => N-(5-Phospho-D-ribosyl)anthranilate. N-(5-Phospho-D-ribosyl)anthranilate + Diphosphate <=> Anthranilate + 5-Phospho-alpha-D-ribose 1-diphosphate (R01073, EC 2.4.2.18). Catalysed by anthranilate phosphoribosyltransferase: trpD (AFE_3243).
Step 3: N-(5-Phospho-D-ribosyl)anthranilate <=> 1-(2-Carboxyphenylamino)-1-deoxy-D-ribulose 5-phosphate (R03509, EC 5.3.1.24). Catalysed by phosphoribosylanthranilate isomerase: trpF (AFE_2070).
Step 4: 1-(2-Carboxyphenylamino)-1-deoxy-D-ribulose 5-phosphate => Indoleglycerol phosphate. 1-(2-Carboxyphenylamino)-1-deoxy-D-ribulose 5-phosphate <=> Indoleglycerol phosphate + CO2 + H2O (R03508, EC 4.1.1.48). Catalysed by indole-3-glycerol phosphate synthase: trpC (AFE_3242).
Step 5: Indoleglycerol phosphate => L-Tryptophan. L-Serine + Indoleglycerol phosphate <=> L-Tryptophan + D-Glyceraldehyde 3-phosphate + H2O (R02722, EC 4.2.1.20). Catalysed by tryptophan synthase alpha chain: trpA (AFE_2068); tryptophan synthase beta chain: trpB (AFE_2069).

Reaction sequence 6:
Step 1: Glycerone phosphate <=> D-Glyceraldehyde 3-phosphate. D-Glyceraldehyde 3-phosphate <=> Glycerone phosphate (R01015, EC 5.3.1.1). Catalysed by triosephosphate isomerase (TIM): tpiA (AFE_2633).
Step 2: D-Glyceraldehyde 3-phosphate <=> 3-Phospho-D-glyceroyl phosphate. D-Glyceraldehyde 3-phosphate + Orthophosphate + NAD+ <=> 3-Phospho-D-glyceroyl phosphate + NADH + H+ (R01061, EC 1.2.1.12). Catalysed by glyceraldehyde 3-phosphate dehydrogenase (phosphorylating): gap (AFE_3251).
Step 3: 3-Phospho-D-glyceroyl phosphate <=> 3-Phospho-D-glycerate. ATP + 3-Phospho-D-glycerate <=> ADP + 3-Phospho-D-glyceroyl phosphate (R01512, EC 2.7.2.3). Catalysed by phosphoglycerate kinase: pgk (AFE_3250).
Step 4: 3-Phospho-D-glycerate <=> 2-Phospho-D-glycerate. 2-Phospho-D-glycerate <=> 3-Phospho-D-glycerate (R01518, EC 5.4.2.12). Catalysed by 2,3-bisphosphoglycerate-independent phosphoglycerate mutase: gpmI-2 (AFE_0526), gpmI-1 (AFE_1815).
Step 5: 2-Phospho-D-glycerate <=> Phosphoenolpyruvate. 2-Phospho-D-glycerate <=> Phosphoenolpyruvate + H2O (R00658, EC 4.2.1.11). Catalysed by enolase 1/2/3: eno (AFE_0849).
Step 6: Phosphoenolpyruvate => Pyruvate. ATP + Pyruvate <=> ADP + Phosphoenolpyruvate (R00200, EC 2.7.1.40). Catalysed by pyruvate kinase: AFE_0749, pyk (AFE_1801), pykA (AFE_3249).

Reaction sequence 7:
Step 1: L-Aspartate => 4-Phospho-L-aspartate. Reaction R00480 (AFE_0407), as in step 1 of reaction sequence 2.
Step 2: 4-Phospho-L-aspartate => L-Aspartate 4-semialdehyde. Reaction R02291 (asd), as in step 2 of reaction sequence 2.
Step 3: L-Aspartate 4-semialdehyde => L-Homoserine. L-Homoserine + NAD+ <=> L-Aspartate 4-semialdehyde + NADH + H+ (R01773, EC 1.1.1.3). Catalysed by homoserine dehydrogenase: metM (AFE_0473). Alternatively: L-Homoserine + NADP+ <=> L-Aspartate 4-semialdehyde + NADPH + H+ (R01775, EC 1.1.1.3). Catalysed by homoserine dehydrogenase: metM.
Step 4: L-Homoserine => O-Phospho-L-homoserine. ATP + L-Homoserine <=> ADP + O-Phospho-L-homoserine (R01771, EC 2.7.1.39). Catalysed by homoserine kinase type II: thrB (AFE_3097).
Step 5: O-Phospho-L-homoserine => L-Threonine. O-Phospho-L-homoserine + H2O <=> L-Threonine + Orthophosphate (R01466, EC 4.2.3.1). Catalysed by threonine synthase: thrC (AFE_0474).

Reaction sequence 8:
Step 1: L-Glutamate => N-Acetyl-L-glutamate. Acetyl-CoA + L-Glutamate <=> CoA + N-Acetyl-L-glutamate (R00259, EC 2.3.1.1). Catalysed by glutamate N-acetyltransferase / amino-acid N-acetyltransferase: argJ (AFE_0226); amino-acid N-acetyltransferase: argA (AFE_0664).
Step 2: N-Acetyl-L-glutamate => N-Acetyl-L-glutamate 5-phosphate. ATP + N-Acetyl-L-glutamate <=> ADP + N-Acetyl-L-glutamate 5-phosphate (R02649, EC 2.7.2.8). Catalysed by acetylglutamate kinase: argB (AFE_0256).
Step 3: N-Acetyl-L-glutamate 5-phosphate => N-Acetyl-L-glutamate 5-semialdehyde. N-Acetyl-L-glutamate 5-semialdehyde + Orthophosphate + NADP+ <=> N-Acetyl-L-glutamate 5-phosphate + NADPH + H+ (R03443, EC 1.2.1.38). Catalysed by N-acetyl-gamma-glutamyl-phosphate reductase: argC (AFE_3073).
Step 4: N-Acetyl-L-glutamate 5-semialdehyde => N-Acetylornithine. N-Acetylornithine + 2-Oxoglutarate <=> N-Acetyl-L-glutamate 5-semialdehyde + L-Glutamate (R02283, EC 2.6.1.11). Catalysed by acetylornithine/N-succinyldiaminopimelate aminotransferase: argD.
Step 5: N-Acetylornithine => L-Ornithine. N-Acetylornithine + L-Glutamate <=> L-Ornithine + N-Acetyl-L-glutamate (R02282, EC 2.3.1.35). Catalysed by glutamate N-acetyltransferase / amino-acid N-acetyltransferase: argJ.

Reaction sequence 9:
Step 1: D-Fructose 6-phosphate + D-Glyceraldehyde 3-phosphate <=> D-Erythrose 4-phosphate + D-Xylulose 5-phosphate (R01067, EC 2.2.1.1). Catalysed by transketolase: tkt-1 (AFE_1843), tkt-2 (AFE_3252).
Step 2: D-Erythrose 4-phosphate + D-Fructose 6-phosphate <=> Sedoheptulose 7-phosphate + D-Glyceraldehyde 3-phosphate. Sedoheptulose 7-phosphate + D-Glyceraldehyde 3-phosphate <=> D-Erythrose 4-phosphate + D-Fructose 6-phosphate (R08575, EC 2.2.1.2). Catalysed by transaldolase: tal (AFE_0419).
Step 3: Sedoheptulose 7-phosphate + D-Glyceraldehyde 3-phosphate <=> D-Ribose 5-phosphate + D-Xylulose 5-phosphate (R01641, EC 2.2.1.1). Catalysed by transketolase: tkt-1, tkt-2.
Step 4: D-Xylulose 5-phosphate <=> D-Ribulose 5-phosphate. D-Ribulose 5-phosphate <=> D-Xylulose 5-phosphate (R01529, EC 5.1.3.1). Catalysed by ribulose-phosphate 3-epimerase: rpe (AFE_3247).
Step 5: D-Ribulose 5-phosphate <=> D-Ribose 5-phosphate. D-Ribose 5-phosphate <=> D-Ribulose 5-phosphate (R01056, EC 5.3.1.6). Catalysed by ribose 5-phosphate isomerase A: rpiA (AFE_0629).

Reaction sequence 10:
Step 1: 3-Phospho-D-glycerate <=> 3-Phosphonooxypyruvate. 3-Phospho-D-glycerate + NAD+ <=> 3-Phosphonooxypyruvate + NADH + H+ (R01513, EC 1.1.1.95). Catalysed by D-3-phosphoglycerate dehydrogenase / 2-oxoglutarate reductase: serA (AFE_0896).
Step 2: 3-Phosphonooxypyruvate <=> O-Phospho-L-serine. O-Phospho-L-serine + 2-Oxoglutarate <=> 3-Phosphonooxypyruvate + L-Glutamate (R04173, EC 2.6.1.52). Catalysed by phosphoserine aminotransferase: serC (AFE_0895).
Step 3: O-Phospho-L-serine => L-Serine. O-Phospho-L-serine + H2O <=> L-Serine + Orthophosphate (R00582, EC 3.1.3.3). Catalysed by phosphoserine phosphatase: serB (AFE_0368).

Reaction sequence 11:
Step 1: Oxaloacetate + Acetyl-CoA => Citrate. Citrate + CoA <=> Acetyl-CoA + H2O + Oxaloacetate (R00351, EC 2.3.3.1, 2.3.3.5). Catalysed by citrate synthase: citZ (AFE_3065).
Step 2: Citrate => Isocitrate. Citrate <=> cis-Aconitate + H2O (R01325, EC 4.2.1.3). Catalysed by aconitate hydratase: AFE_0423. Then: Isocitrate <=> cis-Aconitate + H2O (R01900, EC 4.2.1.3). Catalysed by aconitate hydratase: AFE_0423. Alternatively: Citrate <=> Isocitrate (R01324, EC 4.2.1.3). Catalysed by aconitate hydratase: AFE_0423.
Step 3: Isocitrate => 2-Oxoglutarate. Isocitrate + NADP+ <=> Oxalosuccinate + NADPH + H+ (R01899, EC 1.1.1.42). Catalysed by isocitrate dehydrogenase: icd (AFE_0424). Then: Oxalosuccinate <=> 2-Oxoglutarate + CO2 (R00268, EC 1.1.1.42). Catalysed by isocitrate dehydrogenase: icd. Alternatively: Isocitrate + NADP+ <=> 2-Oxoglutarate + CO2 + NADPH + H+ (R00267, EC 1.1.1.42). Catalysed by isocitrate dehydrogenase: icd.

Reaction sequence 12:
Step 1: L-Glutamate => L-Glutamyl 5-phosphate. ATP + L-Glutamate <=> ADP + L-Glutamyl 5-phosphate (R00239, EC 2.7.2.11). Catalysed by glutamate 5-kinase: proB-3 (AFE_0281), proB-2 (AFE_1783), AFE_2238, proB-1 (AFE_2464).
Step 2: L-Glutamyl 5-phosphate => L-Glutamate 5-semialdehyde. L-Glutamate 5-semialdehyde + Orthophosphate + NADP+ <=> L-Glutamyl 5-phosphate + NADPH + H+ (R03313, EC 1.2.1.41). Catalysed by glutamate-5-semialdehyde dehydrogenase: proA (AFE_0454).
Step 3: L-Glutamate 5-semialdehyde => (S)-1-Pyrroline-5-carboxylate. L-Glutamate 5-semialdehyde <=> (S)-1-Pyrroline-5-carboxylate + H2O (R03314). Non-enzymatic.
Step 4: (S)-1-Pyrroline-5-carboxylate => L-Proline. L-Proline + NADP+ <=> (S)-1-Pyrroline-5-carboxylate + NADPH + H+ (R01251, EC 1.5.1.2). Catalysed by pyrroline-5-carboxylate reductase: proC (AFE_0262).

Reaction sequence 13:
Step 1: Carbamoyl phosphate + L-Ornithine => L-Citrulline. Carbamoyl phosphate + L-Ornithine <=> Orthophosphate + L-Citrulline (R01398, EC 2.1.3.3). Catalysed by ornithine carbamoyltransferase: argF (AFE_0405).
Step 2: L-Citrulline + L-Aspartate => N-(L-Arginino)succinate. ATP + L-Citrulline + L-Aspartate <=> AMP + Diphosphate + N-(L-Arginino)succinate (R01954, EC 6.3.4.5). Catalysed by argininosuccinate synthase: argG (AFE_0404).
Step 3: N-(L-Arginino)succinate => L-Arginine + Fumarate. N-(L-Arginino)succinate <=> Fumarate + L-Arginine (R01086, EC 4.3.2.1). Catalysed by argininosuccinate lyase: argH (AFE_3277).

Reaction sequence 14 (genes listed for only part of it):
Step 1: L-Aspartate => 4-Phospho-L-aspartate. Reaction R00480 (AFE_0407), as in step 1 of reaction sequence 2.
Step 2: 4-Phospho-L-aspartate => L-Aspartate 4-semialdehyde. Reaction R02291 (asd), as in step 2 of reaction sequence 2.
Step 3: L-Aspartate 4-semialdehyde => L-Homoserine. Reaction R01773 (metM), as in step 3 of reaction sequence 7. Alternatively: Reaction R01775 (metM), as in step 3 of reaction sequence 7.
Step 4: L-Homoserine => O-Succinyl-L-homoserine. Succinyl-CoA + L-Homoserine <=> CoA + O-Succinyl-L-homoserine (R01777, EC 2.3.1.46). Catalysed by homoserine O-acetyltransferase/O-succinyltransferase: metX (AFE_0293).
Step 5: O-Succinyl-L-homoserine => L-Cystathionine. Reaction R03260. No gene is listed for this step.
Step 6: From the product of step 3: L-Homoserine => O-Phospho-L-homoserine. Reaction R01771 (thrB), as in step 4 of reaction sequence 7.
Step 7: O-Phospho-L-homoserine => L-Cystathionine. Reaction R13363. No gene is listed for this step.
Step 8: L-Cystathionine => L-Homocysteine. L-Cystathionine + H2O <=> L-Homocysteine + Ammonia + Pyruvate (R01286, EC 4.4.1.13). Catalysed by cysteine-S-conjugate beta-lyase: AFE_0239.
Step 9: L-Homocysteine => L-Methionine. 5-Methyltetrahydropteroyltri-L-glutamate + L-Homocysteine <=> Tetrahydropteroyltri-L-glutamate + L-Methionine (R04405, EC 2.1.1.14). Catalysed by 5-methyltetrahydropteroyltriglutamate--homocysteine methyltransferase: metE (AFE_0288).

Reaction sequence 15:
Step 1: Chorismate <=> Prephenate (R01715, EC 5.4.99.5). Catalysed by chorismate mutase / prephenate dehydratase: pheA (AFE_0897).
Step 2: Prephenate => 3-(4-Hydroxyphenyl)pyruvate. Prephenate + NAD+ <=> 3-(4-Hydroxyphenyl)pyruvate + CO2 + NADH + H+ (R01728, EC 1.3.1.12). Catalysed by prephenate dehydrogenase: tyrA (AFE_0900).
Step 3: 3-(4-Hydroxyphenyl)pyruvate => L-Tyrosine. L-Tyrosine + 2-Oxoglutarate <=> 3-(4-Hydroxyphenyl)pyruvate + L-Glutamate (R00734, EC 2.6.1.1, 2.6.1.9). Catalysed by aspartate aminotransferase: aspC (AFE_2022); histidinol-phosphate aminotransferase: hisC-2, hisC-1.

Reaction sequence 16 (genes listed for only part of it):
Step 1: Pyruvate => (R)-2-Methylmalate. Reaction R07399. No gene is listed for this step.
Step 2: (R)-2-Methylmalate => 2-Methylmaleate. (R)-2-Methylmalate <=> 2-Methylmaleate + H2O (R03896, EC 4.2.1.35). Catalysed by 3-isopropylmalate/(R)-2-methylmalate dehydratase large subunit: leuC (AFE_0624); 3-isopropylmalate/(R)-2-methylmalate dehydratase small subunit: leuD (AFE_0626).
Step 3: 2-Methylmaleate => D-erythro-3-Methylmalate. 2-Methylmaleate + H2O <=> D-erythro-3-Methylmalate (R03898, EC 4.2.1.35). Catalysed by 3-isopropylmalate/(R)-2-methylmalate dehydratase large subunit: leuC; 3-isopropylmalate/(R)-2-methylmalate dehydratase small subunit: leuD.
Step 4: D-erythro-3-Methylmalate => 2-Oxobutanoate. 2-Oxobutanoate + CO2 + NADH + H+ <=> D-erythro-3-Methylmalate + NAD+ (R00994, EC 1.1.1.85). Catalysed by 3-isopropylmalate dehydrogenase: leuB (AFE_2075).

Reaction sequence 17 (genes listed for only part of it):
Step 1: D-Ribulose 5-phosphate + Formaldehyde <=> D-arabino-Hex-3-ulose 6-phosphate. Reaction R05338. No gene is listed for this step.
Step 2: D-arabino-Hex-3-ulose 6-phosphate <=> D-Fructose 6-phosphate. Reaction R05339. No gene is listed for this step.
Step 3: D-Fructose 6-phosphate <=> D-Fructose 1,6-bisphosphate. ATP + D-Fructose 6-phosphate <=> ADP + D-Fructose 1,6-bisphosphate (R00756, EC 2.7.1.11). Catalysed by 6-phosphofructokinase 2: AFE_1807.
Step 4: D-Fructose 1,6-bisphosphate <=> D-Glyceraldehyde 3-phosphate. D-Fructose 1,6-bisphosphate <=> Glycerone phosphate + D-Glyceraldehyde 3-phosphate (R01068, EC 4.1.2.13). Catalysed by fructose-bisphosphate aldolase, class II: AFE_1676, fba (AFE_3248); fructose-bisphosphate aldolase / 6-deoxy-5-ketofructose 1-phosphate synthase: AFE_1802.

Further reactions:
  L-Threonine => 2-Oxobutanoate. L-Threonine <=> 2-Oxobutanoate + Ammonia (R00996, EC 4.3.1.19). Catalysed by threonine dehydratase: ilvA (AFE_0722).
  L-Methionine => S-Adenosyl-L-methionine. Orthophosphate + Diphosphate + S-Adenosyl-L-methionine <=> ATP + L-Methionine + H2O (R00177, EC 2.5.1.6). Catalysed by S-adenosylmethionine synthetase: metK (AFE_0532).
  S-Adenosyl-L-homocysteine => S-Ribosyl-L-homocysteine. S-Adenosyl-L-homocysteine + H2O <=> S-Ribosyl-L-homocysteine + Adenine (R00194, EC 3.2.2.9). Catalysed by adenosylhomocysteine nucleosidase: AFE_2123.
  Prephenate => Phenylpyruvate. Prephenate <=> Phenylpyruvate + H2O + CO2 (R01373, EC 4.2.1.51). Catalysed by chorismate mutase / prephenate dehydratase: pheA.
  Phenylpyruvate => L-Phenylalanine. L-Phenylalanine + 2-Oxoglutarate <=> Phenylpyruvate + L-Glutamate (R00694, EC 2.6.1.1, 2.6.1.9). Catalysed by aspartate aminotransferase: aspC; histidinol-phosphate aminotransferase: hisC-2, hisC-1.
  L-Arogenate => L-Phenylalanine. L-Arogenate <=> L-Phenylalanine + H2O + CO2 (R00691, EC 4.2.1.51). Catalysed by chorismate mutase / prephenate dehydratase: pheA.
  L-Serine => O-Acetyl-L-serine. L-Serine + Acetyl-CoA <=> O-Acetyl-L-serine + CoA (R00586, EC 2.3.1.30). Catalysed by serine O-acetyltransferase: cysE-2 (AFE_0671), cysE-1 (AFE_1505).
  D-Ribose 5-phosphate => 5-Phospho-alpha-D-ribose 1-diphosphate. ATP + D-Ribose 5-phosphate <=> AMP + 5-Phospho-alpha-D-ribose 1-diphosphate (R01049, EC 2.7.6.1). Catalysed by ribose-phosphate pyrophosphokinase: prsA (AFE_2766).
  3-Methyl-2-oxobutanoic acid => alpha-Isopropylmalate. alpha-Isopropylmalate + CoA <=> Acetyl-CoA + 3-Methyl-2-oxobutanoic acid + H2O (R01213, EC 2.3.3.13). Catalysed by 2-isopropylmalate synthase: leuA-2 (AFE_1989), leuA-1 (AFE_2596).
  alpha-Isopropylmalate => (2R,3S)-3-Isopropylmalate. (2R,3S)-3-Isopropylmalate <=> alpha-Isopropylmalate (R10170, EC 4.2.1.33). Catalysed by 3-isopropylmalate/(R)-2-methylmalate dehydratase large subunit: leuC; 3-isopropylmalate/(R)-2-methylmalate dehydratase small subunit: leuD.
  (2R,3S)-3-Isopropylmalate => 4-Methyl-2-oxopentanoate. (2R,3S)-3-Isopropylmalate + NAD+ <=> 4-Methyl-2-oxopentanoate + CO2 + NADH + H+ (R10052, EC 1.1.1.85). Catalysed by 3-isopropylmalate dehydrogenase: leuB.
  L-Aspartate <=> Oxaloacetate. L-Aspartate + 2-Oxoglutarate <=> Oxaloacetate + L-Glutamate (R00355, EC 2.6.1.1). Catalysed by aspartate aminotransferase: aspC.
  L-Aspartate => L-Asparagine. ATP + L-Aspartate + L-Glutamine + H2O <=> AMP + Diphosphate + L-Asparagine + L-Glutamate (R00578, EC 6.3.5.4). Catalysed by asparagine synthase (glutamine-hydrolysing): asnB (AFE_1353).
  L-Glutamate => L-Glutamine. ATP + L-Glutamate + Ammonia <=> ADP + Orthophosphate + L-Glutamine (R00253, EC 6.3.1.2). Catalysed by glutamine synthetase: glnA (AFE_0466).
  L-Glutamine => L-Glutamate. 2 L-Glutamate + NADP+ <=> L-Glutamine + 2-Oxoglutarate + NADPH + H+ (R00114, EC 1.4.1.13). Catalysed by glutamate synthase (NADPH) large chain: gltB (AFE_0730); glutamate synthase (NADPH) small chain: gltD (AFE_0729).
  Glycine <=> L-Serine. 5,10-Methylenetetrahydrofolate + Glycine + H2O <=> Tetrahydrofolate + L-Serine (R00945, EC 2.1.2.1). Catalysed by glycine hydroxymethyltransferase: glyA (AFE_0295).
  L-Serine => Pyruvate. L-Serine <=> Pyruvate + Ammonia (R00220, EC 4.3.1.19). Catalysed by threonine dehydratase: ilvA.
  (S)-1-Pyrroline-5-carboxylate => L-Proline. L-Proline + NAD+ <=> (S)-1-Pyrroline-5-carboxylate + NADH + H+ (R01248, EC 1.5.1.2). Catalysed by pyrroline-5-carboxylate reductase: proC.
  O-Acetyl-L-serine => S-Sulfo-L-cysteine. O-Acetyl-L-serine + Thiosulfate <=> S-Sulfo-L-cysteine + Acetate (R03132, EC 2.5.1.144). Catalysed by S-sulfo-L-cysteine synthase (O-acetyl-L-serine-dependent): cysM (AFE_2832).
  L-Histidinol => L-Histidine. L-Histidinol + 2 NAD+ + H2O <=> L-Histidine + 2 NADH + 2 H+ (R01158, EC 1.1.1.23). Catalysed by histidinol dehydrogenase: hisD.
  L-Leucine <=> 4-Methyl-2-oxopentanoate. L-Leucine + 2-Oxoglutarate <=> 4-Methyl-2-oxopentanoate + L-Glutamate (R01090, EC 2.6.1.42). Catalysed by branched-chain amino acid aminotransferase: ilvE.

Name of this pathway: Biosynthesis of amino acids - Acidithiobacillus ferrooxidans ATCC 23270
KEGG pathway afr01230
Class: Pathway map

This map presents a modular architecture of the biosynthesis pathways of twenty amino acids, which may be viewed as consisting of the core part and its extensions. The core part is the KEGG module for conversion of three-carbon compounds from glyceraldehyde-3P to pyruvate, together with the pathways around serine and glycine. This KEGG module is the most conserved one in the KEGG MODULE database and is found in almost all the completely sequenced genomes. The extensions are the pathways containing the reaction modules RM001, RM033, RM032, and RM002 for biosynthesis of branched-chain amino acids (left) and basic amino acids (bottom), and the pathways for biosynthesis of histidine and aromatic amino acids (top right). It is interesting to note that the so-called essential amino acids that cannot be synthesized in human and other organisms generally appear in these extensions. Furthermore, the bottom extension of basic amino acids appears to be most divergent containing multiple pathways for lysine biosynthesis and multiple gene sets for arginine biosynthesis.

Modules complete in this genome:
  Valine/isoleucine biosynthesis, pyruvate => valine / 2-oxobutanoate => isoleucine (M00019)
  Serine biosynthesis, glycerate-3P => serine (M00020)
  Shikimate pathway, phosphoenolpyruvate + erythrose-4P => chorismate (M00022)
  Tryptophan biosynthesis, chorismate => tryptophan (M00023)
  Histidine biosynthesis, PRPP => histidine (M00026)
  Ornithine biosynthesis, glutamate => ornithine (M00028)
  Citrate cycle, first carbon oxidation, oxaloacetate => 2-oxoglutarate (M00010)
  Glycolysis, core module involving three-carbon compounds (M00002)
  PRPP biosynthesis, ribose-5P => PRPP (M00005)
  Pentose phosphate pathway, non-oxidative phase, fructose-6P => ribose-5P (M00007)
  Proline biosynthesis, glutamate => proline (M00015)
  Lysine biosynthesis, succinyl-DAP pathway, aspartate => lysine (M00016)
  Threonine biosynthesis, aspartate => homoserine => threonine (M00018)
  Isoleucine biosynthesis, threonine => 2-oxobutanoate => isoleucine (M00570)
  Leucine biosynthesis, 2-oxoisovalerate => 2-oxoisocaproate (M00432)
  Arginine biosynthesis, ornithine => arginine (M00844)
